One subsystem of mcadre_results (LewisLabUCSD/iCHO3K), a genome-scale metabolic model of Homo sapiens: 10 reactions and 6 genes.

- L-Glutamine + H2O + 5-Phospho-alpha-D-ribose 1-diphosphate => L-Glutamate + Diphosphate + 5-Phospho-beta-D-ribosylamine in the cytosol. glutamine phosphoribosyldiphosphate amidotransferase (EC 2.4.2.14), encoded by PPAT.
- ATP + Glycine + 5-Phospho-beta-D-ribosylamine <=> ADP + N1-(5-Phospho-D-ribosyl)glycinamide + H+ + Phosphate in the cytosol. phosphoribosylglycinamide synthase (EC 6.3.4.13), encoded by (GART) or (GART).
- 10-Formyltetrahydrofolate + N1-(5-Phospho-D-ribosyl)glycinamide <=> N2-Formyl-N1-(5-phospho-D-ribosyl)glycinamide + H+ + 5,6,7,8-Tetrahydrofolate in the cytosol. phosphoribosylglycinamide formyltransferase (EC 2.1.2.2), encoded by (GART) or (GART).
- ATP + N2-Formyl-N1-(5-phospho-D-ribosyl)glycinamide + L-Glutamine + H2O => ADP + 2-(Formamido)-N1-(5-phospho-D-ribosyl)acetamidine + L-Glutamate + H+ + Phosphate in the cytosol. phosphoribosylformylglycinamidine synthase (EC 6.3.5.3), encoded by PFAS.
- ATP + 2-(Formamido)-N1-(5-phospho-D-ribosyl)acetamidine => ADP + 5-amino-1-(5-phospho-D-ribosyl)imidazole + 2 H+ + Phosphate in the cytosol. phosphoribosylaminoimidazole synthase (EC 6.3.3.1), encoded by (GART) or (GART).
- 5-amino-1-(5-phospho-D-ribosyl)imidazole + CO2 <=> 5-amino-1-(5-phospho-D-ribosyl)imidazole-4-carboxylate + H+ in the cytosol. phosphoribosylaminoimidazole carboxylase (EC 4.1.1.21), encoded by PAICS.
- 5-amino-1-(5-phospho-D-ribosyl)imidazole-4-carboxylate + L-Aspartate + ATP <=> (S)-2-[5-Amino-1-(5-phospho-D-ribosyl)imidazole-4-carboxamido]succinate + ADP + H+ + Phosphate in the cytosol. phosphoribosylaminoimidazolesuccinocarboxamide synthase, encoded by PAICS.
- (S)-2-[5-Amino-1-(5-phospho-D-ribosyl)imidazole-4-carboxamido]succinate => 5-Amino-1-(5-Phospho-D-ribosyl)imidazole-4-carboxamide + Fumarate in the cytosol. adenylosuccinate lyase, encoded by (ADSL) or (ADSL).
- 10-Formyltetrahydrofolate + 5-Amino-1-(5-Phospho-D-ribosyl)imidazole-4-carboxamide <=> 5-Formamido-1-(5-phospho-D-ribosyl)imidazole-4-carboxamide + 5,6,7,8-Tetrahydrofolate in the cytosol. phosphoribosylaminoimidazolecarboxamide formyltransferase (EC 2.1.2.3), encoded by ATIC.
- H2O + IMP <=> 5-Formamido-1-(5-phospho-D-ribosyl)imidazole-4-carboxamide in the cytosol. IMP cyclohydrolase (EC 2.1.2.3, 3.5.4.10), encoded by ATIC.

Genes: ADSL, ATIC, PAICS, GART, PPAT, PFAS

Subsystem: IMP Biosynthesis